Glutathione metabolism in Homo sapiens
Subsystem of blankName (QuantitativeBiology/ai-hackathon-humangem), a genome-scale metabolic model of Homo sapiens. It holds 17 reactions and 32 genes.

- formylglutathione + H+ + NADH ⇌ hydroxymethylglutathione + NAD+ in the cytosol. S-(hydroxymethyl)glutathione dehydrogenase (EC 1.1.1.284), encoded by ADH5. PMID 18288723. Rhea 19985; KEGG R06983; MetaNetX MNXR105463, MNXR99237.
- formylglutathione + H2O → formate + GSH + H+ in the cytosol. S-Formylglutathione hydrolase (EC 3.1.2.12), encoded by ESD. PMID 18288723. Rhea 14961; KEGG R00527; MetaNetX MNXR104357.
- 2 GSH + H2O2 → GSSG + 2 H2O in the cytosol. glutathione:hydrogen-peroxide oxidoreductase (EC 1.11.1.9, 1.11.1.15), encoded by GPX7 or PRDX1 or PRDX6 or PRDX5 or GPX8 or PRDX3 or GPX4 or PRDX2 or GPX2 or GPX6 or GPX3 or GPX5 or GPX1. PMID 12427732, 2229017, 25178, 28781, 4209402, 6882790, 7437054. Rhea 16834, 16833; KEGG R00274; MetaNetX MNXR100446.
- GSSG + H+ + NADH → 2 GSH + NAD+ in the cytosol. glutathione:NAD+ oxidoreductase (EC 1.8.1.7), encoded by GSR. PMID 10781871, 12821209, 237878, 31912, 4380255, 8981046, 9621574. KEGG R00094; MetaNetX MNXR100097.
- GSH + H2O → cys-gly + glutamate in the cytosol. glutathione gamma-glutamylaminopeptidase (EC 2.3.2.2, 3.4.11.4), encoded by GGT5 or GGT1 or GGTLC2 or GGT7 or GGT6 or GGTLC3. PMID 1968061, 3511062. Rhea 28807; KEGG R00494; MetaNetX MNXR100136.
- cys-gly + H2O → cysteine + glycine in the cytosol. L-cysteinylglycine dipeptidase (EC 3.4.11.1, 3.4.11.2), encoded by LAP3 or NPEPPS or ANPEP. PMID 16189153, 9751082. Rhea 28783; KEGG R00899; MetaNetX MNXR95828.
- ATP + cysteine + glutamate → ADP + gamma-glutamyl-cysteine + H+ + Pi in the cytosol. L-glutamate:L-cysteine gamma-ligase (ADP-forming) (EC 6.3.2.2), encoded by GCLC and GCLM. PMID 10218110, 10978506. Rhea 13285; KEGG R00894; MetaNetX MNXR100074.
- ATP + gamma-glutamyl-cysteine + glycine → ADP + GSH + H+ + Pi in the cytosol. gamma-L-glutamyl-L-cysteine:glycine ligase (ADP-forming) (EC 6.3.2.3), encoded by GSS. PMID 10978506, 11080313, 2888673. Rhea 13558, 13557; KEGG R00497; MetaNetX MNXR100450.
- alanine [cytosol] + GSH [cytosol] → (5-L-glutamyl)-L-amino acid [extracellular] + cys-gly [extracellular]. MAR08769 (EC 2.3.2.2), encoded by GGT5 or GGT1 or GGTLC2 or GGT7 or GGTLC1 or GGT6. MetaNetX MNXR100452.
- (5-L-glutamyl)-L-amino acid [extracellular] → 5-oxoproline [cytosol] + alanine [cytosol]. MAR08770 (EC 2.3.2.4), encoded by GGCT or GGACT. MetaNetX MNXR100126.
- 5-oxoproline + ATP + 2 H2O → ADP + glutamate + H+ + Pi in the cytosol. 5-oxo-L-proline amidohydrolase (ATP-hydrolysing) (EC 3.5.2.9), encoded by OPLAH. PMID 10078874, 9516961. Rhea 10348; KEGG R00251; MetaNetX MNXR102200.
- cys-gly + H2O → cysteine + glycine in the extracellular. L-cysteinylglycine dipeptidase (EC 3.4.11.1, 3.4.11.2), encoded by LAP3 or NPEPPS or ANPEP. PMID 16189153, 9751082. Rhea 28783; KEGG R00899; MetaNetX MNXR95828.
- gamma-glutamyl-cysteine → 5-oxoproline + cysteine in the cytosol. gamma-L-glutamyl-L-cysteine gamma-glutamyl cyclotransferase (5-oxoproline-forming) (EC 2.3.2.4), encoded by GGCT or GGACT. PMID 6137189. KEGG R02743; MetaNetX MNXR105350.
- 2 GSH + H2O2 → GSSG + 2 H2O in the extracellular. glutathione:hydrogen-peroxide oxidoreductase (EC 1.11.1.9, 1.11.1.15), encoded by GPX7 or PRDX1 or PRDX6 or PRDX5 or GPX8 or PRDX3 or GPX4 or PRDX2 or GPX2 or GPX6 or GPX3 or GPX5 or GPX1. PMID 12427732, 2229017, 25178, 28781, 4209402, 6882790, 7437054. Rhea 16834, 16833; KEGG R00274; MetaNetX MNXR100446.
- GSH + H2O → cys-gly + glutamate in the extracellular. glutathione gamma-glutamylaminopeptidase (EC 2.3.2.2, 3.4.11.4), encoded by GGT5 or GGT1 or GGTLC2 or GGT7 or GGT6 or GGTLC3. PMID 1968061, 3511062. Rhea 28807; KEGG R00494; MetaNetX MNXR100136.
- GSSG + H+ + NADH → 2 GSH + NAD+ in the mitochondria. glutathione:NAD+ oxidoreductase (EC 1.8.1.7), encoded by GSR. PMID 10781871, 12821209, 237878, 31912, 4380255, 8981046, 9621574. KEGG R00094; MetaNetX MNXR100097.
- 2 GSH + H2O2 → GSSG + 2 H2O in the mitochondria. glutathione:hydrogen-peroxide oxidoreductase (EC 1.11.1.9, 1.11.1.15), encoded by GPX7 or PRDX1 or PRDX6 or PRDX5 or GPX8 or PRDX3 or GPX4 or PRDX2 or GPX2 or GPX6 or GPX3 or GPX5 or GPX1. PMID 12427732, 2229017, 25178, 28781, 4209402, 6882790, 7437054. Rhea 16834, 16833; KEGG R00274; MetaNetX MNXR100446.